Pyrimidine metabolism in Methanobrevibacter smithii
Subsystem of 2173.0 (lanl/friendlyNets), a genome-scale metabolic model of Methanobrevibacter smithii. It holds 34 reactions and 26 genes.
The model file names no subsystems; reactions are grouped by the subsystem or pathway that their identifiers have in BiGG, VMH, KEGG or MetaCyc, so a group may be only a fragment of its pathway.

reaction | equation | compartment | EC | gene rule | PMID
rxn00364_c0: ATP:CMP phosphotransferase | ATP + CMP + H+ <=> ADP + CDP | cytosol | 2.7.4.14, 2.7.4.25 | BDF82353.1 | -
rxn00409_c0: ATP:CDP phosphotransferase | ATP + CDP <=> ADP + CTP | cytosol | 2.7.4.6 | BDF81863.1 | -
rxn05235_c0: 2'-Deoxyuridine 5'-triphosphate:oxydized-thioredoxin 2'-oxidoreductase | trdrd + CTP => trdox + H2O + dCTP | cytosol | 1.17.4.2 | BDF83010.1 | -
rxn01673_c0: ATP:dCDP phosphotransferase | dCDP + ATP <=> dCTP + ADP | cytosol | 2.7.4.6 | BDF81863.1 | -
rxn01672_c0: dCTP aminohydrolase | H2O + H+ + dCTP => NH3 + dUTP | cytosol | 3.5.4.13 | BDF81661.1 | -
rxn01678_c0: ATP:dUDP phosphotransferase | dUDP + ATP <=> dUTP + ADP | cytosol | 2.7.4.6 | BDF81863.1 | -
rxn01519_c0: dUTP nucleotidohydrolase | H2O + dUTP => PPi + 2 H+ + dUMP | cytosol | 3.6.1.19, 3.6.1.23 | BDF83090.1 | -
rxn01517_c0: ATP:dUMP phosphotransferase | dUMP + ATP + H+ <=> ADP + dUDP | cytosol | 2.7.4.4, 2.7.4.9 | BDF81984.1 or BDF81547.1 | -
rxn01521_c0: 2'-Deoxyuridine 5'-monophosphate phosphohydrolase | H2O + dUMP => Deoxyuridine + Phosphate | cytosol | 3.1.3.5 | BDF82842.1 or BDF82027.1 or BDF82842.1 or BDF82347.1 | -
rxn01520_c0: 5,10-Methylenetetrahydrofolate:dUMP C-methyltransferase | 5-10-Methylenetetrahydrofolate + dUMP => Dihydrofolate + dTMP | cytosol | 2.1.1.45 | BDF82096.1 | -
rxn01145_c0: Thymidylate 5'-phosphohydrolase | dTMP + H2O => Thymidine + Phosphate | cytosol | 3.1.3.35, 3.1.3.5 | BDF82347.1 or BDF82027.1 or BDF82842.1 | -
rxn01513_c0: ATP:dTMP phosphotransferase | ATP + H+ + dTMP <=> ADP + dTDP | cytosol | 2.7.4.12, 2.7.4.13, 2.7.4.9 | BDF81984.1 or BDF81547.1 | -
rxn01512_c0: ATP:dTDP phosphotransferase | ATP + dTDP <=> ADP + TTP | cytosol | 2.7.4.6 | BDF81863.1 | -
rxn05289_c0: NADPH:oxidized-thioredoxin oxidoreductase | NADPH + H+ + trdox <=> NADP + trdrd | cytosol | 1.6.4.5, 1.8.1.9 | BDF81719.1 | -
rxn05236_c0: 2'-Deoxyuridine 5'-triphosphate:oxydized-thioredoxin 2'-oxidoreductase | UTP + trdrd => H2O + dUTP + trdox | cytosol | 1.17.4.2 | BDF83010.1 | -
rxn00407_c0: CTP aminohydrolase | H2O + CTP + H+ => NH3 + UTP | cytosol | 3.5.4.13 | BDF81661.1 | -
rxn00412_c0: UTP:L-glutamine amido-ligase (ADP-forming) | H2O + ATP + L-Glutamine + UTP => ADP + Phosphate + L-Glutamate + CTP + 2 H+ | cytosol | 6.3.4.2 | BDF81915.1 | -
rxn00410_c0: UTP:ammonia ligase(ADP-forming) | ATP + NH3 + UTP => ADP + Phosphate + CTP + 2 H+ | cytosol | 6.3.4.2 | BDF81915.1 | -
rxn00117_c0: ATP:UDP phosphotransferase | ATP + UDP <=> ADP + UTP | cytosol | 2.7.4.6 | BDF81863.1 | -
rxn00107_c0: ATP:2'-deoxy-5-hydroxymethylcytidine-5'-diphosphate phosphotransferase | 2'-Deoxy-5-hydroxymethylcytidine-5'-diphosphate + ATP => 2'-Deoxy-5-hydroxymethylcytidine-5'-triphosphate + ADP | cytosol | 2.7.4.6 | BDF81863.1 | -
rxn01219_c0: ATP:dCMP phosphotransferase | dCMP + ATP + H+ <=> ADP + dCDP | cytosol | 2.7.4.14, 2.7.4.25 | BDF82353.1 | -
rxn01218_c0: 2'-Deoxycytidine 5'-monophosphate phosphohydrolase | H2O + dCMP => Deoxycytidine + Phosphate | cytosol | 3.1.3.-, 3.1.3.5 | BDF82842.1 or BDF82027.1 or BDF82347.1 | -
rxn00717_c0: Cytosine aminohydrolase | Cytosine + H2O + H+ => Uracil + NH3 | cytosol | 3.5.4.1 | BDF83013.1 | -
rxn00711_c0: UMP:diphosphate phospho-alpha-D-ribosyltransferase | Uracil + PRPP => PPi + H+ + UMP | cytosol | 2.4.2.9 | BDF81664.1 | -
rxn00708_c0: Uridine 5'-monophosphate phosphohydrolase | H2O + UMP => Uridine + Phosphate | cytosol | 3.1.3.5 | BDF82027.1 or BDF82842.1 or BDF82347.1 | -
rxn00119_c0: ATP:UMP phosphotransferase | ATP + H+ + UMP <=> ADP + UDP | cytosol | 2.7.4.14, 2.7.4.22, 2.7.4.4 | BDF81646.1 | -
rxn01465_c0: (S)-Dihydroorotate amidohydrolase | S-Dihydroorotate + H2O <=> N-Carbamoyl-L-aspartate + H+ | cytosol | 3.5.2.3 | BDF82622.1 | -
rxn00363_c0: Cytidine-5'-monophosphate phosphohydrolase | H2O + CMP => Cytidine + Phosphate | cytosol | 3.1.3.5, 3.1.3.91 | BDF82842.1 or BDF82027.1 or BDF82347.1 | -
rxn01025_c0: 5-Methylcytosine aminohydrolase | 5-Methylcytosine + H2O + H+ => Thymine + NH3 | cytosol | 3.5.4.1 | BDF83013.1 | -
rxn00414_c0: hydrogen-carbonate:L-glutamine amido-ligase (ADP-forming, carbamate-phosphorylating) | H2O + 2 ATP + L-Glutamine + H2CO3 => 2 ADP + Phosphate + L-Glutamate + 2 H+ + Carbamoylphosphate | cytosol | 6.3.5.5 | BDF81580.1 and BDF81579.1 | -
rxn01018_c0: Carbamoyl-phosphate:L-aspartate carbamoyltransferase | L-Aspartate + Carbamoylphosphate => Phosphate + H+ + N-Carbamoyl-L-aspartate | cytosol | 2.1.3.2 | BDF82897.1 or BDF82483.1 | -
rxn01361_c0: (S)-dihydroorotate:NAD+ oxidoreductase | NAD + S-Dihydroorotate <=> NADH + H+ + Orotate | cytosol | 1.3.1.14, 1.3.3.2 | BDF82670.1 or BDF82669.1 | -
rxn01362_c0: Orotidine-5'-phosphate:diphosphate phospho-alpha-D-ribosyl-transferase | Orotate + PRPP => PPi + H+ + Orotidylic acid | cytosol | 2.4.2.10 | BDF82500.1 or BDF82441.1 | -
rxn00710_c0: orotidine-5'-phosphate carboxy-lyase (UMP-forming) | Orotidylic acid + H+ => UMP + CO2 | cytosol | 4.1.1.23 | BDF82161.1 | -